TBepi2973_SEED_model (celawson87/reverseEcology): Folate biosynthesis
Organism: an organism or community that the file does not name
10 reactions and 5 genes.
The model file names no subsystems; reactions are grouped by the subsystem or pathway that their identifiers have in BiGG, VMH, KEGG or MetaCyc, so a group may be only a fragment of its pathway.

reaction | equation | compartment | EC | gene rule | PMID
GTP 7,8-8,9-dihydrolase | H2O + GTP => Formamidopyrimidine nucleoside triphosphate | cytosol_0 | 3.5.4.16 | TBepi2973_CDS_1907 | -
Formamidopyrimidine nucleoside triphosphate 7,8-8,9-dihydrolase | H2O + Formamidopyrimidine nucleoside triphosphate <=> H+ + 2,5-Diaminopyrimidine nucleoside triphosphate + Formate | cytosol_0 | 3.5.4.16 | TBepi2973_CDS_1907 | -
GTP 7,8-8,9-dihydrolase | 2,5-Diaminopyrimidine nucleoside triphosphate <=> 2,5-Diamino-6-(5'-triphosphoryl-3',4'-trihydroxy-2'-oxopentyl)- amino-4-oxopyrimidine | cytosol_0 | 6.-.-.- | TBepi2973_CDS_1907 | -
2-Amino-4-hydroxy-6-(erythro-1,2,3-trihydroxypropyl) | 2,5-Diamino-6-(5'-triphosphoryl-3',4'-trihydroxy-2'-oxopentyl)- amino-4-oxopyrimidine => H2O + 7,8-Dihydroneopterin 3'-triphosphate | cytosol_0 | 3.5.4.16 | TBepi2973_CDS_1907 | -
2-Amino-4-hydroxy-6-hydroxymethyl-7,8-dihydropteridine:4- | 6-hydroxymethyl dihydropterin + ABEE <=> Dihydropteroate + H2O | cytosol_0 | 2.5.1.15 | TBepi2973_CDS_1908 | -
7,8-dihydropteroate:L-glutamate ligase (ADP-forming) | Dihydropteroate + ATP + L-Glutamate => H+ + Dihydrofolate + Phosphate + ADP | cytosol_0 | 6.3.2.17 | TBepi2973_CDS_1717 and TBepi2973_CDS_1717 | -
ATP:2-amino-4-hydroxy-6-hydroxymethyl-7,8-dihydropteridine | 6-hydroxymethyl dihydropterin + ATP <=> AMP + 2-Amino-4-hydroxy-6-hydroxymethyl-7-8-dihydropteridinediphosphate | cytosol_0 | 2.7.6.3 | TBepi2973_CDS_1911 | -
2-Amino-4-hydroxy-6-hydroxymethyl-7,8-dihydropteridine- | 2-Amino-4-hydroxy-6-hydroxymethyl-7-8-dihydropteridinediphosphate + ABEE => Dihydropteroate + PPi | cytosol_0 | 2.5.1.15 | TBepi2973_CDS_1908 | -
chorismate:L-glutamine aminotransferase | L-Glutamine + Chorismate <=> ADC + L-Glutamate | cytosol_0 | 2.6.1.85 | TBepi2973_CDS_1175 or TBepi2973_CDS_1175 | -
Tetrahydrofolate:L-glutamate gamma-ligase (ADP-forming) | ATP + Tetrahydrofolate + L-Glutamate => H+ + Phosphate + THF-L-glutamate + ADP | cytosol_0 | 6.3.2.17 | TBepi2973_CDS_1717 and TBepi2973_CDS_1717 | -

Genes: TBepi2973_CDS_1907, TBepi2973_CDS_1717, TBepi2973_CDS_1908, TBepi2973_CDS_1911, TBepi2973_CDS_1175